One subsystem of Leaf427 (apachecolab/GEM-Generation-Pipeline), a genome-scale metabolic model of an organism or community that the file does not name: 18 reactions and 21 genes.

1. Aspartate kinase, EC 2.7.2.4
   L-Aspartate + ATP ⇌ 4-Phospho-L-aspartate + ADP  (cytosol)
   Genes: WP_056696329.1

2. Aspartate-semialdehyde dehydrogenase, EC 1.2.1.11
   L-Aspartate 4-semialdehyde + NADP+ + Phosphate ⇌ 4-Phospho-L-aspartate + H+ + NADPH  (cytosol)
   Genes: WP_056695368.1

3. L-cysteine, EC 4.2.1.22, 4.4.1.1
   Hydrogen sulfide + L-Serine ⇌ L-Cysteine + H_2O  (cytosol)
   Genes: WP_056697789.1

4. Betaine-aldehyde dehydrogenase, EC 1.2.1.8
   Betaine aldehyde + H_2O + NAD+ → Glycine betaine + 2 H+ + NADH  (cytosol)
   Genes: WP_056688508.1

5. Betaine-aldehyde dehydrogenase, EC 1.2.1.8
   Betaine aldehyde + H_2O + NADP+ → Glycine betaine + 2 H+ + NADPH  (cytosol)
   Genes: WP_056688508.1

6. CHOLINE-SULFATASE-RXN, EC 3.1.6.6
   Choline sulfate + H_2O → Choline + H+ + Sulfate  (cytosol)
   Genes: WP_082537339.1

7. Choline dehydrogenase, EC 1.1.1.1
   Choline + NAD+ → Betaine aldehyde + H+ + NADH  (cytosol)
   Genes: WP_056693044.1 or WP_200944635.1

8. Phosphoserine phosphatase  D serine, EC 3.1.3.3
   H_2O + D-O-Phosphoserine → Phosphate + D-Serine  (cytosol)
   Genes: WP_056698414.1

9. Sarcosine oxidase, EC 1.5.3.1
   H_2O + O_2 + Sarcosine → Formaldehyde + Glycine + Hydrogen peroxide  (cytosol)
   Genes: WP_056696051.1 and WP_056696052.1 and WP_082537309.1 and WP_082537310.1

10. ALAS
   Glycine + H+ + Succinyl-CoA ⇌ 5-Amino-4-oxopentanoate + CO_2 + CoA  (cytosol)

11. Glycine-cleavage complex, EC 1.4.4.2
   Glycine + H+ + Lipoylprotein S2X → S Aminomethyldihydrolipoylprotein CH6NS2X + CO_2  (cytosol)
   Genes: WP_082536854.1

12. Glycine cleavage complex, EC 2.1.2.10
   S Aminomethyldihydrolipoylprotein CH6NS2X + 5,6,7,8-Tetrahydrofolate → Dihydrolipolprotein H2S2X + 5,10-Methylenetetrahydrofolate + Ammonium  (cytosol)
   Genes: WP_056687820.1 or WP_082536854.1

13. Glycine-cleavage complex, EC 1.8.1.4
   Dihydrolipolprotein H2S2X + NAD+ → H+ + Lipoylprotein S2X + NADH  (cytosol)
   Genes: WP_056692466.1

14. Serine-pyruvate aminotransferase, EC 2.6.1.51
   Pyruvate + L-Serine → L-Alanine + Hydroxypyruvate  (cytosol)
   Genes: WP_056697077.1

15. L-threonine dehydrogenase, EC 1.1.1.103
   NAD+ + L-Threonine → L-2-Amino-3-oxobutanoate + H+ + NADH  (cytosol)
   Genes: WP_056689023.1 or WP_056690868.1 or WP_056693044.1

16. Homoserine dehydrogenase  NADH   irreversible, EC 1.1.1.3
   L-Aspartate 4-semialdehyde + H+ + NADH → L-Homoserine + NAD+  (cytosol)
   Genes: WP_056693659.1

17. Homoserine dehydrogenase (NADPH), EC 1.1.1.3
   L-Homoserine + NADP+ ⇌ L-Aspartate 4-semialdehyde + H+ + NADPH  (cytosol)
   Genes: WP_056691805.1 or WP_056693659.1

18. Homoserine kinase, EC 2.7.1.39
   ATP + L-Homoserine → ADP + H+ + O-Phospho-L-homoserine  (cytosol)
   Genes: WP_056694896.1

Genes: WP_056695368.1, WP_056696329.1, WP_056688508.1, WP_056693044.1, WP_200944635.1, WP_082537339.1, WP_056697789.1, WP_082536854.1, WP_056687820.1, WP_056692466.1, WP_056693659.1, WP_056691805.1, WP_056694896.1, WP_056698414.1, WP_056696051.1, WP_056696052.1, WP_082537309.1, WP_082537310.1, WP_056697077.1, WP_056689023.1, WP_056690868.1

Subsystem: Glycine, serine, alanine and threonine metabolism